One subsystem of Model Exported from COBRA Toolbox (emilpaulitz/PCM), a genome-scale metabolic model of an organism or community that the file does not name: 3 reactions and 3 genes.

- beta-Carotene ⇌ 9-cis-beta-Carotene in the chloroplast. beta-carotene 9-cis-all-trans isomerase (EC 5.2.1.14), encoded by AT1G03055.
- O2, oxygen + 9-cis-beta-Carotene ⇌ 9-cis-10'-Apo-beta-carotenal + beta-Ionone in the chloroplast. 9-cis-beta-carotene:O2 oxidoreductase (9',10'-cleaving) (EC 1.13.11.68), encoded by AT2G44990.
- 2 O2, oxygen + 9-cis-10'-Apo-beta-carotenal ⇌ Carlactone + (2E,4E,6E)-7-Hydroxy-4-methylhepta-2,4,6-trienal in the chloroplast. 9-cis-10'-apo-beta-carotenal:O2 oxidoreductase (14,15-cleaving, carlactone-forming) (EC 1.13.11.69), encoded by AT4G32810.

Genes: AT1G03055, AT2G44990, AT4G32810

Subsystem: MetaCyc:5-deoxystrigol biosynthesis